Pathway: Oxidative phosphorylation - Acidovorax sp. JMULE5
KEGG pathway aciv00190
Organism: Acidovorax sp. JMULE5 (Prokaryotes > Bacteria > Betaproteobacteria > Acidovorax)
Genes are placed on KEGG's reference pathway by orthology. The organism may not use every step.
Only part of this genome's gene assignments is listed here.
Class: Metabolism > Energy metabolism

[Reactions]
- Succinate + Quinone => Fumarate + Hydroquinone. Quinone + Succinate <=> Hydroquinone + Fumarate (R02164, EC 1.3.5.1). Catalysed by succinate dehydrogenase cytochrome b subunit: sdhC (EXV95_00100); succinate dehydrogenase membrane anchor subunit: sdhD (EXV95_00095).
- Ubiquinone + NADH + H+ => Ubiquinol + NAD+. Ubiquinone + NADH + H+ + 4 H+ <=> Ubiquinol + NAD+ + 4 H+ (R11945, EC 7.1.1.2). Catalysed by NADH-quinone oxidoreductase subunit E: nuoE (EXV95_09130); NADH-quinone oxidoreductase subunit F: nuoF (EXV95_09125); NADH-quinone oxidoreductase subunit H: nuoH (EXV95_09115); NADH-quinone oxidoreductase subunit I: nuoI (EXV95_09110); NADH-quinone oxidoreductase subunit K: nuoK (EXV95_09100); NADH-quinone oxidoreductase subunit N: nuoN (EXV95_09085).

[Other genes on the map]
- ccoN (EXV95_01265): cytochrome c oxidase cbb3-type subunit I [K00404; EC 7.1.1.9]
- ccoO (EXV95_01270): cytochrome c oxidase cbb3-type subunit II [K00405]
- ccoP (EXV95_01280): cytochrome c oxidase cbb3-type subunit III [K00406]
- petA (EXV95_22045): ubiquinol-cytochrome c reductase iron-sulfur subunit [K00411; EC 7.1.1.8]
- cydX (EXV95_17465): cytochrome bd-I ubiquinol oxidase subunit X [K00424; EC 7.1.1.7]
- ppk1 (EXV95_07640): polyphosphate kinase [K00937; EC 2.7.4.1]
- EXV95_07345: inorganic diphosphatase [K01507; EC 3.6.1.1]
- atpB (EXV95_18515): F-type H+-transporting ATPase subunit a [K02108]
- EXV95_18525: F0F1 ATP synthase subunit B [K02109]
- atpE (EXV95_18520): F-type H+-transporting ATPase subunit c [K02110]
- atpD (EXV95_18545): F-type H+/Na+-transporting ATPase subunit beta [K02112; EC 7.1.2.2, 7.2.2.1]
- atpG (EXV95_18540): F-type H+-transporting ATPase subunit gamma [K02115]
- ctaD (EXV95_11060): cytochrome c oxidase subunit I [K02274; EC 7.1.1.9]
- coxB (EXV95_11065): cytochrome c oxidase subunit II [K02275; EC 7.1.1.9]
- cyoA (EXV95_00165): cytochrome o ubiquinol oxidase subunit II [K02297; EC 7.1.1.3]
- cyoB (EXV95_00160): cytochrome o ubiquinol oxidase subunit I [K02298; EC 7.1.1.3]
- cyoC (EXV95_00155): cytochrome o ubiquinol oxidase subunit III [K02299]
- cyoD (EXV95_00150): cytochrome o ubiquinol oxidase subunit IV [K02300]
- ppk2 (EXV95_23745): polyphosphate kinase [K22468; EC 2.7.4.34]

[Modules complete in this genome]
- Cytochrome c oxidase, cbb3-type (M00156)
- NADH:quinone oxidoreductase, prokaryotes (M00144)
- Succinate dehydrogenase, prokaryotes (M00149)
- Cytochrome bc1 complex respiratory unit (M00151)
- Cytochrome c oxidase, prokaryotes (M00155)
- Cytochrome o ubiquinol oxidase (M00417)
- F-type ATPase, prokaryotes and chloroplasts (M00157)
